One subsystem of The Consensus Genome-Scale Metabolic Model of Yeast (hongzhonglu/digital_cell_course), a genome-scale metabolic model of Saccharomyces cerevisiae S288C: 12 reactions and 21 genes.

- beta-D-mannosyldiacetylchitobiosyldiphosphodolichol + GDP-alpha-D-mannose + H+ -> alpha-D-mannosyl-beta-D-mannosyldiacetylchitobiosyldiphosphodolichol + GDP in the Golgi. alpha 1,2-mannosyltransferase (EC 2.4.1.-), encoded by KTR4 or KTR3 or KRE2 or YUR1 or KTR2 or KTR5 or KTR1 or KTR6. PMID 14752117, 21623372, 8631921, 9020857. model.S(604,171) curated (PR #222)
- GDP-alpha-D-mannose + N,N'-diacetylchitobiosyldiphosphodolichol -> beta-D-mannosyldiacetylchitobiosyldiphosphodolichol + GDP + H+ in the cytoplasm. beta-1,4 mannosyltransferase (EC 2.4.1.142), encoded by ALG1. PMID 6368538. model.S(601,205) curated (PR #222)
- CTP + dolichol + H+ -> CDP + dolichyl phosphate in the cytoplasm. dolichol kinase (EC 2.7.1.108), encoded by SEC59. model.S(601,317) curated (PR #222)
- dolichyl phosphate [cytoplasm] + GDP-alpha-D-mannose [cytoplasm] -> dolichyl D-mannosyl phosphate [endoplasmic reticulum] + GDP [cytoplasm] + H+ [cytoplasm]. dolichyl-phosphate D-mannosyltransferase (EC 2.4.1.83), encoded by DPM1. model.S(601,318) curated (PR #222)
- dolichyl D-mannosyl phosphate -> dolichyl phosphate + mannan in the endoplasmic reticulum. dolichyl-phosphate-mannose--protein mannosyltransferase (EC 2.4.1.109), encoded by (PMT2 and PMT1) or PMT5 or PMT4 or PMT3. model.S(602,319) curated (PR #222)
- H+ + Dolichyl beta-D-glucosyl phosphate + G10599 <-> dolichyl phosphate + G00008 in the endoplasmic reticulum. dolichyl beta-D-glucosyl phosphate:D-Glc-alpha-(1->3)-D-Glc-alpha-(1->3)-D-Man-alpha-(1->2)-D-Man-alpha-(1->2)-D-Man-alpha-(1->3)-[D-Man-alpha-(1->2)-D-Man-alpha-(1->3)-[D-Man-alpha-(1->2)-D-Man-alpha-(1->6)]-D-Man-alpha-(1->6)]-D-Man-beta-(1->4)-D-GlcNAc-beta-(1->4)-D-GlcNAc-diphosphodolichol alpha-1,2-glucosyltransferase (EC 2.4.1.256), encoded by DIE2. added after new annotation (PR #142) | model.S(602,3618) curated (PR #222)
- dolichyl D-mannosyl phosphate + G10595 <-> dolichyl phosphate + G10596 in the endoplasmic reticulum. Alpha-1,2-mannosyltransferase ALG9 (EC 2.4.1.259) (EC 2.4.1.261) (Asparagine-linked glycosylation protein 9) (Dol-P-Man:Man(6)GlcNAc(2)-PP-Dol alpha-1,2-mannosyltransferase) (Dol-P-Man:Man(8)GlcNAc(2)-PP-Dol alpha-1,2-mannosyltransferase), encoded by ALG9. added after new annotation (PR #142) | model.S(602,3674) curated (PR #222)
- dolichyl D-mannosyl phosphate + G10597 <-> dolichyl phosphate + G00007 in the endoplasmic reticulum. Alpha-1,2-mannosyltransferase ALG9 (EC 2.4.1.259) (EC 2.4.1.261) (Asparagine-linked glycosylation protein 9) (Dol-P-Man:Man(6)GlcNAc(2)-PP-Dol alpha-1,2-mannosyltransferase) (Dol-P-Man:Man(8)GlcNAc(2)-PP-Dol alpha-1,2-mannosyltransferase), encoded by ALG9. added after new annotation (PR #142)
- H2O + G00009 <-> G00171 + D-glucose in the endoplasmic reticulum. Mannosyl-oligosaccharide glucosidase (EC 3.2.1.106) (Processing A-glucosidase I) (Glucosidase I), encoded by CWH41. added after new annotation (PR #142)
- GDP-alpha-D-mannose + G10694 <-> H+ + GDP + G01813 in the endoplasmic reticulum. Initiation-specific alpha-1,6-mannosyltransferase (EC 2.4.1.232) (Outer chain elongation protein 1), encoded by OCH1. added after new annotation (PR #142)
- 2 GDP-alpha-D-mannose + G00005 <-> 2 H+ + 2 GDP + G10526 in the endoplasmic reticulum. GDP-mannose:glycolipid 1,2-alpha-D-mannosyltransferase (EC 2.4.1.131), encoded by ALG11. added after new annotation (PR #142)
- 2 GDP-alpha-D-mannose + G10526 <-> 2 H+ + 2 GDP + G00006 in the endoplasmic reticulum. GDP-mannose:glycolipid 1,2-alpha-D-mannosyltransferase (EC 2.4.1.131), encoded by ALG11. added after new annotation (PR #142)

Genes: KTR4, KTR3, KRE2, YUR1, KTR2, KTR5, KTR1, KTR6, ALG1, SEC59, DPM1, PMT2, PMT1, PMT5, PMT4, PMT3, CWH41, OCH1, DIE2, ALG11, ALG9

Subsystem: N-glycan biosynthesis